Heavy Metal Tolerance in an organism or community that the file does not name
Subsystem of test_model (AzizBenA/iABA974_SoF1_GEM), a genome-scale metabolic model of an organism or community that the file does not name. It holds 5 reactions and 2 genes.
The model file names no subsystems; reactions are grouped by the subsystem or pathway that their identifiers have in BiGG, VMH, KEGG or MetaCyc, so a group may be only a fragment of its pathway.

- Cadmium [cytosol] + H+ [periplasm] => Cadmium [extracellular space] + H+ [cytosol]. Cadmium  Cd2  transport out via proton antiport  cytosolexternal, encoded by AAFOLC_10360.
- Cadmium [periplasm] + H+ [periplasm] => Cadmium [extracellular space] + H+ [cytosol]. Cadmium  Cd2  transport out via proton antiport  periplasmexternal, encoded by AAFOLC_10360.
- Copper [cytosol] + H+ [periplasm] + Potassium [periplasm] => Copper [periplasm] + H+ [cytosol] + Potassium [cytosol]. Copper  Cu2  transport out via proton antiport  periplasm, encoded by AAFOLC_10860.
- H+ [periplasm] + Zinc [cytosol] => H+ [cytosol] + Zinc [extracellular space]. Zinc  Zn2  transport out via proton antiport  cytosolexternal, encoded by AAFOLC_10360.
- H+ [periplasm] + Zinc [periplasm] => H+ [cytosol] + Zinc [extracellular space]. Zinc  Zn2  transport out via proton antiport  periplasmexternal, encoded by AAFOLC_10360.

Genes: AAFOLC_10360, AAFOLC_10860